# Cardiolipin Biosynthesis CL(16:0/18:0/22:5(7Z,10Z,13Z,16Z,19Z)/18:0) (SMP0068591, PW069604)

Organism: Mus musculus
Category: Metabolic

## Summary
Cardiolipin (CL) is an important component of the inner mitochondrial membrane where it constitutes about 20% of the total lipid composition. It is essential for the optimal function of numerous enzymes that are involved in mitochondrial energy metabolism (Wikipedia). Cardiolipin biosynthesis occurs mainly in the mitochondria, but there also exists an alternative synthesis route for CDP-diacylglycerol that takes place in the endoplasmic reticulum. This second route may supplement this pathway. All membrane-localized enzymes are coloured dark green in the image. First, dihydroxyacetone phosphate (or glycerone phosphate) from glycolysis is used by the cytosolic enzyme glycerol-3-phosphate dehydrogenase [NAD(+)] to synthesize sn-glycerol 3-phosphate. Second, the mitochondrial outer membrane enzyme glycerol-3-phosphate acyltransferase esterifies an acyl-group to the sn-1 position of sn-glycerol 3-phosphate to form 1-acyl-sn-glycerol 3-phosphate (lysophosphatidic acid or LPA). Third, the enzyme 1-acyl-sn-glycerol-3-phosphate acyltransferase converts LPA into phosphatidic acid (PA or 1,2-diacyl-sn-glycerol 3-phosphate) by esterifying an acyl-group to the sn-2 position of the glycerol backbone. PA is then transferred to the inner mitochondrial membrane to continue cardiolipin synthesis. Fourth, magnesium-dependent phosphatidate cytidylyltransferase catalyzes the conversion of PA into CDP-diacylglycerol. Fifth, CDP-diacylglycerol--glycerol-3-phosphate 3-phosphatidyltransferase synthesizes phosphatidylglycerophosphate (PGP). Sixth, phosphatidylglycerophosphatase and protein-tyrosine phosphatase dephosphorylates PGP to form phosphatidylglycerol (PG). Last, cardiolipin synthase catalyzes the synthesis of cardiolipin by transferring a phosphatidyl group from a second CDP-diacylglycerol to PG. It requires a divalent metal cation cofactor.

## Steps
1. NADH + Dihydroxyacetone phosphate + Hydrogen Ion => NAD + Glycerol 3-phosphate; enzyme: Glycerol-3-phosphate dehydrogenase [NAD(+)], cytoplasmic (Gpd1)
2. Palmityl-CoA + Glycerol 3-phosphate => Coenzyme A + LPA(16:0/0:0); enzyme: Glycerol-3-phosphate acyltransferase 1, mitochondrial (Gpam)
3. Stearoyl-CoA + LPA(16:0/0:0) => Coenzyme A + PA(16:0/18:0); enzyme: 1-acyl-sn-glycerol-3-phosphate acyltransferase epsilon (Agpat5)
4. Transport: PA(16:0/18:0) [Mitochondrial Outer Membrane] => PA(16:0/18:0) [Mitochondrial Inner Membrane]
5. Cytidine triphosphate + PA(16:0/18:0) => CDP-DG(16:0/18:0) + Pyrophosphate; enzyme: Phosphatidate cytidylyltransferase 2 (Cds2); EC 2.7.7.41
6. CDP-DG(16:0/18:0) + Glycerol 3-phosphate => Cytidine monophosphate + PGP(16:0/18:0); enzyme: CDP-diacylglycerol--glycerol-3-phosphate 3-phosphatidyltransferase, mitochondrial (Pgs1); EC 2.7.8.5
7. Water + PGP(16:0/18:0) => PG(16:0/18:0) + Phosphate; enzyme: Phosphatidylglycerophosphatase and protein-tyrosine phosphatase 1 (Ptpmt1)
8. CDP-DG(22:5(7Z,10Z,13Z,16Z,19Z)/18:0) + PG(16:0/18:0) => Cytidine monophosphate + CL(16:0/18:0/22:5(7Z,10Z,13Z,16Z,19Z)/18:0); enzyme: Cardiolipin synthase (CMP-forming) (Crls1)

## Linked pathways
Glycolysis via Dihydroxyacetone phosphate

## Proteins
Glycerol-3-phosphate acyltransferase 1, mitochondrial (Gpam, Q61586); Phosphatidylglycerophosphatase and protein-tyrosine phosphatase 1 (Ptpmt1, Q66GT5); CDP-diacylglycerol--glycerol-3-phosphate 3-phosphatidyltransferase, mitochondrial (Pgs1, Q8BHF7); Phosphatidate cytidylyltransferase 2 (Cds2, Q99L43); 1-acyl-sn-glycerol-3-phosphate acyltransferase epsilon (Agpat5, Q9D1E8); Cardiolipin synthase (CMP-forming) (Crls1, Q80ZM8); Glycerol-3-phosphate dehydrogenase [NAD(+)], cytoplasmic (Gpd1, P13707)

## Metabolites
CDP-DG(16:0/18:0); CDP-DG(22:5(7Z,10Z,13Z,16Z,19Z)/18:0); CL(16:0/18:0/22:5(7Z,10Z,13Z,16Z,19Z)/18:0); Coenzyme A; Cytidine monophosphate; Cytidine triphosphate; Dihydroxyacetone phosphate; Glycerol 3-phosphate; Hydrogen Ion; LPA(16:0/0:0); NAD; NADH; PA(16:0/18:0); PG(16:0/18:0); PGP(16:0/18:0); Palmityl-CoA; Phosphate; Pyrophosphate; Stearoyl-CoA; Water